One subsystem of GCF_900116735.1 (pascalaldo/bigg_models_data), a genome-scale metabolic model of an organism or community that the file does not name: 3 reactions and 2 genes.
The model file names no subsystems; reactions are grouped by the subsystem or pathway that their identifiers have in BiGG, VMH, KEGG or MetaCyc, so a group may be only a fragment of its pathway.

1. L-aspartate oxidase, EC 1.4.1.21
   L-Aspartate + NAD+ => 2 H+ + Iminoaspartate + NADH  (cytosol)
   Genes: CLOINNGCF_900116735_05410

2. L-aspartate oxidase, EC 1.4.1.21
   L-Aspartate + NADP+ => 2 H+ + Iminoaspartate + NADPH  (cytosol)
   Genes: CLOINNGCF_900116735_05410

3. NAPRTase (rev), EC 2.4.2.11
   H+ + Nicotinate + 5-Phospho-alpha-D-ribose 1-diphosphate <=> Nicotinate D-ribonucleotide + Diphosphate  (cytosol)
   Genes: CLOINNGCF_900116735_13660

Genes: CLOINNGCF_900116735_05410, CLOINNGCF_900116735_13660

Subsystem: Nicotinate and nicotinamide metabolism